Path2Models BMID000000141141: Phenylalanine metabolism
Organism: Agrobacterium radiobacter (strain K84 / ATCC BAA-868)
26 reactions and 81 genes.
The model assigns no subsystems; reactions are grouped by the KEGG pathway of their KEGG reaction, so a group may be only a fragment of its pathway. Arrows are two-way because the pipeline did not curate directions.

1. L-phenylalanine carboxy-lyase (phenylethylamine-forming), EC 4.1.1.28, 4.1.1.53
   H(+) + L-phenylalanine <=> CO(2) + phenylethylamine  (intracellular)
   Genes: Arad_0017
   KEGG R00699

2. Phenylpyruvate:oxygen oxidoreductase (hydroxylating,decarboxylating), EC 1.13.11.27
   CO(2) + (2-hydroxyphenyl)acetate <=> keto-phenylpyruvate + dioxygen  (intracellular)
   Genes: Arad_8211 or Arad_8810 or MetaCyc_GHU8_4813_MONOMER or MetaCyc_GHU8_5267_MONOMER
   KEGG R01372

3. Phenethylamine:oxygen oxidoreductase (deaminating), EC 1.4.3.21, 1.4.3.22, 1.4.3.4, 1.4.3.6
   H2O + dioxygen + phenylethylamine <=> NH4(+) + hydrogen peroxide + phenylacetaldehyde  (intracellular)
   Genes: Arad_9757 or Arad_0120 or MetaCyc_GHU8_6007_MONOMER
   KEGG R02613

4. D-phenylalanine:acceptor oxidoreductase (deaminating), EC 1.4.99.1
   H2O + D-phenylalanine zwitterion + an oxidized electron acceptor <=> NH4(+) + keto-phenylpyruvate + AH2  (intracellular)
   Genes: Arad_0729 or Arad_0990 or Arad_7296 or Arad_7416 or Arad_8335
   KEGG R01374

5. 2-phenylacetamide amidohydrolase, EC 3.5.1.4
   H(+) + H2O + 2-phenylacetamide <=> H(+) + NH4(+) + phenylacetate  (intracellular)
   Genes: Arad_7352 or Arad_8302
   KEGG R02540

6. L-phenylalanine:NAD+ oxidoreductase (deaminating), EC 1.4.1.20, 1.4.1.9
   H2O + NAD(+) + L-phenylalanine <=> H(+) + NADH(2-) + NH4(+) + keto-phenylpyruvate  (intracellular)
   Genes: Arad_1547 or Arad_3156 or Arad_4217 or Arad_7482 or Arad_8100
   KEGG R00688

7. trans-cinnamate,NADH:oxygen oxidoreductase (2,3-hydroxylating), EC 1.14.12.19
   H(+) + NADH(2-) + dioxygen + (2E)-3-phenylprop-2-enoate <=> (2E)-3-(cis-5,6-dihydroxycyclohexa-1,3-dien-1-yl)prop-2-enoate + NAD(+)  (intracellular)
   Genes: Arad_1563 or Arad_9582 or Arad_9583
   KEGG R06783

8. 3-phenylpropanoate,NADH:oxygen oxidoreductase (2,3-hydroxylating), EC 1.14.12.19
   H(+) + NADH(2-) + 3-phenylpropionate + dioxygen <=> 3-(cis-5,6-dihydroxycyclohexa-1,3-dienyl)propanoate + NAD(+)  (intracellular)
   Genes: Arad_1563 or Arad_9582 or Arad_9583
   KEGG R06782

9. (S)-3-hydroxyacyl-CoA:NAD+ oxidoreductase, EC 1.1.1.157, 1.1.1.35
   H(+) + NADH(2-) + 3-oxoadipyl-CoA(5-) <=> 3-hydroxyadipyl-CoA + NAD(+)  (intracellular)
   Genes: Arad_4195 or Arad_8405 or Arad_0816 or MetaCyc_GHU8_4961_MONOMER or MetaCyc_GHU8_5617_MONOMER or MetaCyc_GHU8_2770_MONOMER or MetaCyc_GHU8_3247_MONOMER
   KEGG R06941

10. (3S)-3-hydroxyacyl-CoA hydro-lyase, EC 4.2.1.17
   H2O + 2,3-didehydroadipoyl-CoA <=> 3-hydroxyadipyl-CoA  (intracellular)
   Genes: Arad_0598 or Arad_0836 or Arad_0816
   KEGG R06942

11. acetaldehyde:NAD+ oxidoreductase (CoA-acetylating), EC 1.2.1.10
   H(+) + NADH(2-) + acetyl-CoA(4-) <=> CoA + acetaldehyde + NAD(+)  (intracellular)
   Genes: Arad_7256 or MetaCyc_GHU8_6393_MONOMER or MetaCyc_GHU8_3873_MONOMER or MetaCyc_GHU8_3887_MONOMER or MetaCyc_GHU8_4062_MONOMER or MetaCyc_GHU8_4302_MONOMER or MetaCyc_GHU8_4755_MONOMER or MetaCyc_GHU8_4835_MONOMER or MetaCyc_GHU8_4885_MONOMER or MetaCyc_GHU8_5542_MONOMER or MetaCyc_GHU8_5984_MONOMER or MetaCyc_GHU8_2355_MONOMER or MetaCyc_GHU8_2602_MONOMER or MetaCyc_GHU8_3160_MONOMER or MetaCyc_GHU8_3336_MONOMER or MetaCyc_GHU8_3490_MONOMER
   KEGG R00228

12. 4-hydroxy-2-oxopentanoate pyruvate-lyase (acetaldehyde-forming), EC 4.1.3.39
   pyruvate + acetaldehyde <=> 4-hydroxy-2-oxopentanoate  (intracellular)
   Genes: Arad_7255 or MetaCyc_GHU8_4061_MONOMER
   KEGG R00750

13. R02601, EC 4.2.1.-, 4.2.1.80
   H2O + 2-Hydroxy-2,4-pentadienoate <=> 4-hydroxy-2-oxopentanoate  (intracellular)
   KEGG R02601

14. Phenylethylalcohol:NAD+ oxidoreductase, EC 1.1.1.1, 1.1.1.90
   H(+) + NADH(2-) + phenylacetaldehyde <=> 2-phenylethanol + NAD(+)  (intracellular)
   Genes: MetaCyc_GHU8_4301_MONOMER or MetaCyc_GHU8_4774_MONOMER or MetaCyc_GHU8_4884_MONOMER or MetaCyc_GHU8_659_MONOMER or MetaCyc_GHU8_818_MONOMER or MetaCyc_GHU8_1087_MONOMER or MetaCyc_GHU8_2150_MONOMER or MetaCyc_GHU8_2354_MONOMER
   KEGG R02611

15. L-Phenylalanine:oxygen oxidoreductase (deaminating), EC 1.4.3.2
   H2O + dioxygen + L-phenylalanine <=> NH4(+) + keto-phenylpyruvate + hydrogen peroxide  (intracellular)
   Genes: Arad_1547 or Arad_3156 or Arad_4217 or Arad_7482 or Arad_8100
   KEGG R00689

16. L-Phenylalanine:2-oxoglutarate aminotransferase, EC 2.6.1.1, 2.6.1.24, 2.6.1.42, 2.6.1.5, 2.6.1.57, 2.6.1.58, 2.6.1.60, 2.6.1.7, 2.6.1.9
   2-oxoglutarate + L-phenylalanine <=> keto-phenylpyruvate + L-glutamate  (intracellular)
   Genes: Arad_1547 or Arad_4217 or Arad_3156 or Arad_7482 or Arad_8100 or MetaCyc_GHU8_4235_MONOMER or MetaCyc_GHU8_4723_MONOMER or MetaCyc_GHU8_651_MONOMER or MetaCyc_GHU8_1487_MONOMER or MetaCyc_GHU8_2448_MONOMER
   KEGG R00694

17. D-Phenylalanine:2-oxoglutarate aminotransferase, EC 2.6.1.21
   2-oxoglutarate + D-phenylalanine zwitterion <=> keto-phenylpyruvate + D-glutamate  (intracellular)
   Genes: Arad_2269 or Arad_7091
   KEGG R01582

18. L-phenylalanine:pyruvate aminotransferase, EC 2.6.1.58
   pyruvate + L-phenylalanine <=> keto-phenylpyruvate + L-alanine zwitterion  (intracellular)
   Genes: Arad_1547 or Arad_3156 or Arad_4217 or Arad_7482 or Arad_8100
   KEGG R00692

19. Phenylacetate:CoA ligase, EC 6.2.1.-, 6.2.1.30
   diphosphate(3-) + AMP + phenylacetyl-CoA(4-) <=> CoA + ATP + phenylacetate  (intracellular)
   Genes: Arad_12493 or Arad_4843
   KEGG R02539

20. L-Phenylalanine,tetrahydrobiopterin:oxygen oxidoreductase (4-hydroxylating), EC 1.14.16.1
   5,6,7,8-tetrahydrobiopterin + dioxygen + L-phenylalanine <=> H2O + D-erythro-7,8-dihydrobiopterin + L-tyrosine zwitterion  (intracellular)
   Genes: Arad_8207
   KEGG R01795

21. L-Phenylalanine:oxygen 2-oxidoreductase (decarboxylating), EC 1.11.1.21, 1.11.1.7
   dioxygen + L-phenylalanine <=> CO(2) + 2-phenylacetamide  (intracellular)
   Genes: Arad_9370
   KEGG R00698

22. phenylacetyl-CoA:oxygen oxidoreductase (1,2-epoxidizing), EC 1.14.13.149
   H2O + 2-(1,2-epoxy-1,2-dihydrophenyl)acetyl-CoA + NADP(+) <=> H(+) + dioxygen + phenylacetyl-CoA(4-) + NADPH  (intracellular)
   KEGG R09838

23. N-Benzoylglycine amidohydrolase, EC 3.5.1.32
   benzoate + glycine <=> N-benzoylglycine + H2O  (intracellular)
   Genes: Arad_0263 or Arad_4246 or Arad_7670 or Arad_8823 or Arad_9070 or Arad_9349 or MetaCyc_GHU8_4390_MONOMER or MetaCyc_GHU8_5277_MONOMER or MetaCyc_GHU8_5468_MONOMER or MetaCyc_GHU8_5565_MONOMER or MetaCyc_GHU8_213_MONOMER
   KEGG R01424

24. 2-oxepin-2(3H)-ylideneacetyl-CoA hydrolyase, EC 3.7.1.16
   H2O + oxepin-CoA <=> 3-oxo-5,6-dehydrosuberyl-CoA semialdehyde  (intracellular)
   KEGG R09836

25. 3-oxo-5,6-dehydrosuberyl-CoA semialdehyde:NADP+ oxidoreductase, EC 1.17.1.7
   H2O + 3-oxo-5,6-dehydrosuberyl-CoA semialdehyde + NADP(+) <=> 2 H(+) + 3-oxo-5,6-dehydrosuberyl-CoA + NADPH  (intracellular)
   KEGG R09820

26. 2-(1,2-epoxy-1,2-dihydrophenyl)acetyl-CoA isomerase, EC 5.3.3.18
   oxepin-CoA <=> 2-(1,2-epoxy-1,2-dihydrophenyl)acetyl-CoA  (intracellular)
   Genes: MetaCyc_GHU8_473_MONOMER
   KEGG R09837